test.model (jplfaria/play): genome-scale metabolic model of an organism or community that the file does not name
File test.model.xml in the GitHub repository jplfaria/play.

The model has 195 reactions, 276 metabolites and 33 genes. Metabolites by compartment: cytosol 236, extracellular space 40.
The model file names no subsystems; reactions are grouped by the subsystem or pathway that their identifiers have in BiGG, VMH, KEGG or MetaCyc, so a group may be only a fragment of its pathway.

Subsystems (reactions, genes):
- Reactions with no subsystem: 43, 13
- Exchange and demand reactions: 41, 0
- Transport, extracellular: 14, 0
- Glycerophospholipid metabolism: 14, 2
- Glycolysis / Gluconeogenesis: 12, 4
- Transport: 12, 1
- Purine metabolism: 11, 5
- Pyrimidine metabolism: 8, 5
- Transport, Vacuolar: 6, 0
- Transport, Inner Membrane: 3, 0
- Methane metabolism: 2, 1
- Inorganic Ion Transport and Metabolism: 2, 0
- Amino Acid Metabolism: 2, 1
- Oxidative Phosphorylation: 2, 1
- Transport, Mitochondrial: 2, 0
- Galactose metabolism: 1, 1
- Pentose phosphate pathway: 1, 1
- Glycerolipid metabolism: 1, 1
- sedoheptulose bisphosphate bypass: 1, 1
- Transport, Golgi Apparatus: 1, 0
- Oxidoreduction of electron transfer metabolites: 1, 0
- ATP biosynthesis: 1, 0
- (aminomethyl)phosphonate degradation: 1, 1
- Arginine and proline metabolism: 1, 0
- Selenoamino acid metabolism: 1, 1
- Purine and Pyrimidine Biosynthesis: 1, 1
- Cysteine and methionine metabolism: 1, 1
- Lysine degradation: 1, 0
- Lysine biosynthesis: 1, 0
- Pyruvate metabolism: 1, 1
- Glutathione metabolism: 1, 1
- Nicotinate and nicotinamide metabolism: 1, 1
- Nucleotide Metabolism: 1, 1
- Transport, periplasmatic: 1, 0
- iron reduction and absorption: 1, 0
- Transport, Outer Membrane Porin: 1, 0

Biomass reaction GramNegativeBiomass auto biomass: 0.246697 L-Arginine + 0.219088 L-Glutamine + 0.0908319 UTP + 0.375389 L-Leucine + 0.135407 GTP + 0.0206625 TTP + 0.00280616 FMN + 0.50987 Glycine + 0.00280616 S-Adenosyl-L-methionine + 0.00280616 Sulfate + 0.00280616 ACP + 0.00280616 K+ + 0.352233 L-Valine + 0.00280616 Co2+ + 0.00280616 5-Methyltetrahydrofolate + 0.010648 Diisoheptadecanoylphosphatidylethanolamine + 0.00280616 BIOT + 0.010648 Isoheptadecanoylcardiolipin (B. subtilis) + 0.00280616 Mn2+ + 0.0792636 L-Histidine + 0.00280616 Fe2+ + 0.00280616 CoA + 0.0841036 CTP + 0.200831 L-Aspartate + 0.0206625 dATP + 0.010648 Stearoylcardiolipin (B. subtilis) + 0.00280616 NADP + 0.00280616 UDP-N-acetylglucosamine + 0.00280616 Cl- + 0.0113837 dCTP + 0.010648 Anteisoheptadecanoylcardiolipin (B. subtilis) + 0.00280616 Zn2+ + 0.00280616 Spermidine + 0.00280616 Ubiquinone-8 + 0.00280616 Menaquinone 8 + Protein biosynthesis + 0.00280616 NAD + 0.00280616 Putrescine + 0.00280616 GSH + 0.00280616 Calomide + 0.00280616 Ca2+ + 0.120677 L-Tyrosine + 0.00280616 fe3 + 0.154519 L-Phenylalanine + 0.285438 L-Lysine + 0.010648 Phosphatidylglycerol dioctadecanoyl + 0.0250106 core oligosaccharide lipid A + 0.00280616 Cu2+ + 0.211073 L-Threonine + 0.010648 phosphatidylethanolamine dioctadecanoyl + 0.0250106 Peptidoglycan polymer (n subunits) + 0.0113837 dGTP + 0.00280616 TPP + 0.00280616 2-Demethylmenaquinone 8 + 0.200831 L-Asparagine + 0.127801 L-Methionine + 0.00280616 Riboflavin + 0.010648 Diisoheptadecanoylphosphatidylglycerol + 0.00280616 Pyridoxal phosphate + 0.00280616 FAD + 0.00280616 Tetrahydrofolate + 0.184355 L-Proline + 0.00280616 Heme + 0.00280616 Mg + 40.1102 ATP + 0.179456 L-Serine + 0.00280616 Siroheme + RNA transcription + 0.241799 L-Isoleucine + 0.0472019 L-Tryptophan + 0.0250106 Bactoprenyl diphosphate + 0.0761465 L-Cysteine + 0.010648 Dianteisoheptadecanoylphosphatidylglycerol + 35.5403 H2O + 0.010648 Dianteisoheptadecanoylphosphatidylethanolamine + DNA replication + 0.427934 L-Alanine + 0.00280616 10-Formyltetrahydrofolate + 0.219088 L-Glutamate => Biomass + 0.00280616 Cobinamide + 39.9972 Phosphate + 0.00280616 apo-ACP + 0.48461 PPi + 0.0250106 Peptidoglycan polymer (n-1 subunits) + 40 H+ + 40 ADP + 0.00280616 Dimethylbenzimidazole